1,3-propanediol biosynthesis (engineered) in an organism or community that the file does not name
Subsystem of Mergem of  translated to metanetx (mergem v1.1.0) (natJimenez/eukaryo_methods), a genome-scale metabolic model of an organism or community that the file does not name. It holds 3 reactions and 15 genes.

- β-D-fructose 1,6-bisphosphate <=> D-glyceraldehyde 3-phosphate + glycerone phosphate in the cytosol. fructose-bisphosphate aldolase, encoded by gp_EGW__ONE____FIVE____TWO____THREE____ZERO______FOUR____SIX______ONE__ or gp_EGV__NINE____NINE____FOUR____TWO____EIGHT______FOUR____SIX______ONE__ or gp_EGW__ZERO____NINE____EIGHT____SIX____SEVEN______FOUR____SIX______ONE__ or gp_EGW__ZERO____ONE____FIVE____NINE____SEVEN______FOUR____SIX______ONE__ or gp_EGW__ONE____ONE____SEVEN____TWO____FIVE______FOUR____SIX______ONE__.
- glycerone phosphate + NADH + H+ => sn-glycerol 3-phosphate + NAD+ in the cytosol. glycerol-3-phosphate dehydrogenase, encoded by gp_EGV__NINE____THREE____SIX____ZERO____FIVE______FOUR____SIX______ONE__ or gp_EGV__NINE____ONE____SEVEN____SEVEN____SEVEN______FOUR____SIX______ONE__ or gp_EGV__NINE____FOUR____FOUR____FIVE____NINE______FOUR____SIX______ONE__.
- D-glucopyranose + ATP => D-glucopyranose 6-phosphate + ADP + H+ in the cytosol. glucokinase, encoded by gp_EGV__NINE____FIVE____EIGHT____SIX____TWO______FOUR____SIX______ONE__ or gp_EGW__ZERO____TWO____FOUR____TWO____ZERO______FOUR____SIX______ONE__ or gp_EGW__ZERO____EIGHT____SIX____TWO____SIX______FOUR____SIX______ONE__ or gp_EGV__NINE____THREE____SEVEN____EIGHT____THREE______FOUR____SIX______ONE__ or gp_EGV__NINE____SIX____THREE____FOUR____ZERO______FOUR____SIX______ONE__ or gp_EGV__NINE____SIX____FOUR____EIGHT____NINE______FOUR____SIX______ONE__ or gp_EGV__NINE____THREE____SEVEN____EIGHT____FOUR______FOUR____SIX______ONE__.